Benzoxazinoid biosynthesis in Aliivibrio salmonicida (strain LFI1238)
Subsystem of Path2Models BMID000000141754, a genome-scale metabolic model of Aliivibrio salmonicida (strain LFI1238). It holds 1 reaction and 1 gene.
The model assigns no subsystems; reactions are grouped by the KEGG pathway of their KEGG reaction, so a group may be only a fragment of its pathway. Arrows are two-way because the pipeline did not curate directions.

1. (1S,2R)-1-C-(indol-3-yl)glycerol 3-phosphate D-glyceraldehyde-3-phosphate-lyase, EC 4.1.2.8, 4.2.1.20
   indole + D-glyceraldehyde 3-phosphate <=> (1S,2R)-1-C-(indol-3-yl)glycerol 3-phosphate(2-)  (intracellular)
   Genes: VSAL_I1149